One subsystem of ecoli_WT_Glc (lasillje/MSC-Thermo), a genome-scale metabolic model of an organism or community that the file does not name: 44 reactions.
The model file names no subsystems; reactions are grouped by the subsystem or pathway that their identifiers have in BiGG, VMH, KEGG or MetaCyc, so a group may be only a fragment of its pathway.

- ala-L [extracellular space] ⇌ ala-L [cytosol]. ALARi, no gene assigned.
- ala-L [extracellular space] + 2 ATP C10H12N5O13P3 [cytosol] + 2 H2O [cytosol] + 3 H+ [extracellular space] + 3 charge [extracellular space] ⇌ ala-L [cytosol] + 2 ADP C10H12N5O10P2 [cytosol] + 2 Phosphate [cytosol] + 5 H+ [cytosol] + 3 charge [cytosol]. L-alanine transport via ABC system, no gene assigned.
- Choline C5H14NO [extracellular space] + 2 ATP C10H12N5O13P3 [cytosol] + 2 H2O [cytosol] + 2 H+ [cytosol] + 3 charge [cytosol] → Choline C5H14NO [cytosol] + 2 ADP C10H12N5O10P2 [cytosol] + 2 Phosphate [cytosol] + 4 H+ [extracellular space] + 3 charge [extracellular space]. Choline transport via ABC system, no gene assigned.
- asp-L [cytosol] + 2 ADP C10H12N5O10P2 [cytosol] + 2 Phosphate [cytosol] + 6 H+ [extracellular space] + 7 charge [extracellular space] → asp-L [extracellular space] + 2 ATP C10H12N5O13P3 [cytosol] + 2 H2O [cytosol] + 4 H+ [cytosol] + 7 charge [cytosol]. L-aspartate transport via ABC system (EC 3.6.3.21), no gene assigned.
- D-Galactose [extracellular space] + 2 ATP C10H12N5O13P3 [cytosol] + 2 H2O [cytosol] + 2 charge [cytosol] → D-Galactose [cytosol] + 2 ADP C10H12N5O10P2 [cytosol] + 2 Phosphate [cytosol] + 2 H+ [extracellular space] + 2 charge [extracellular space]. D-galactose transport via ABC system (EC 3.6.3.17), no gene assigned.
- charge [extracellular space] → charge [cytosol]. Cex, no gene assigned.
- glu-L [extracellular space] + 2 ATP C10H12N5O13P3 [cytosol] + 2 H2O [cytosol] + 2 H+ [extracellular space] + charge [extracellular space] ⇌ glu-L [cytosol] + 2 ADP C10H12N5O10P2 [cytosol] + 2 Phosphate [cytosol] + 4 H+ [cytosol] + charge [cytosol]. L-glutamate transport via ABC system (EC 3.6.3.21), no gene assigned.
- Glycine betaine [extracellular space] + 2 ATP C10H12N5O13P3 [cytosol] + 2 H2O [cytosol] + charge [cytosol] → Glycine betaine [cytosol] + 2 ADP C10H12N5O10P2 [cytosol] + 2 Phosphate [cytosol] + H+ [cytosol] + H+ [extracellular space] + charge [extracellular space]. Glycine betaine transport via ABC system, no gene assigned.
- Glycerol 3-phosphate [extracellular space] + 2 ATP C10H12N5O13P3 [cytosol] + 2 H2O [cytosol] + 3 H+ [extracellular space] + charge [extracellular space] → Glycerol 3-phosphate [cytosol] + 2 ADP C10H12N5O10P2 [cytosol] + 2 Phosphate [cytosol] + 5 H+ [cytosol] + charge [cytosol]. Sn-Glycerol 3-phosphate transport via ABC system (EC 3.6.3.20), no gene assigned.
- his-L [extracellular space] + 2 ATP C10H12N5O13P3 [cytosol] + 2 H2O [cytosol] + 0.815611 H+ [extracellular space] + charge [extracellular space] ⇌ his-L [cytosol] + 2 ADP C10H12N5O10P2 [cytosol] + 2 Phosphate [cytosol] + 3 H+ [cytosol] + charge [cytosol]. L-histidine transport via ABC system (EC 3.6.3.21), no gene assigned.
- ile-L [extracellular space] + 2 ATP C10H12N5O13P3 [cytosol] + 2 H2O [cytosol] + H+ [cytosol] + 3 charge [cytosol] → ile-L [cytosol] + 2 ADP C10H12N5O10P2 [cytosol] + 2 Phosphate [cytosol] + 3 H+ [extracellular space] + 3 charge [extracellular space]. L-isoleucine transport via ABC system, no gene assigned.
- Potassium [extracellular space] + 2 ATP C10H12N5O13P3 [cytosol] + 2 H2O [cytosol] + charge [extracellular space] ⇌ Potassium [cytosol] + 2 ADP C10H12N5O10P2 [cytosol] + 2 Phosphate [cytosol] + 2 H+ [cytosol] + charge [cytosol]. Potassium ABC transporter (EC 3.6.3.10, 3.6.3.12), no gene assigned.
- leu-L [extracellular space] + 2 ATP C10H12N5O13P3 [cytosol] + 2 H2O [cytosol] + H+ [cytosol] + 3 charge [cytosol] → leu-L [cytosol] + 2 ADP C10H12N5O10P2 [cytosol] + 2 Phosphate [cytosol] + 3 H+ [extracellular space] + 3 charge [extracellular space]. L-leucine transport via ABC system, no gene assigned.
- pro-L [extracellular space] + 2 ATP C10H12N5O13P3 [cytosol] + 2 H2O [cytosol] + H+ [extracellular space] + charge [extracellular space] ⇌ pro-L [cytosol] + 2 ADP C10H12N5O10P2 [cytosol] + 2 Phosphate [cytosol] + 3 H+ [cytosol] + charge [cytosol]. L-proline transport via ABC system, no gene assigned.
- Phosphate [extracellular space] + 2 ATP C10H12N5O13P3 [cytosol] + 2 H2O [cytosol] + 3 charge [cytosol] → 3 Phosphate [cytosol] + 2 ADP C10H12N5O10P2 [cytosol] + H+ [cytosol] + 1.11212 H+ [extracellular space] + 3 charge [extracellular space]. Phosphate transport via ABC system (EC 3.6.3.27), no gene assigned.
- Orotate C5H3N2O4 [cytosol] + charge [extracellular space] → Orotate C5H3N2O4 [extracellular space] + charge [cytosol]. OROTex, no gene assigned.
- Putrescine [extracellular space] + 2 ATP C10H12N5O13P3 [cytosol] + 2 H2O [cytosol] + 2 H+ [cytosol] + 2 charge [cytosol] → Putrescine [cytosol] + 2 ADP C10H12N5O10P2 [cytosol] + 2 Phosphate [cytosol] + 4 H+ [extracellular space] + 2 charge [extracellular space]. Putrescine transport via ABC system (EC 3.6.3.31), no gene assigned.
- Sulfate [extracellular space] + 2 ATP C10H12N5O13P3 [cytosol] + 2 H2O [cytosol] + 2 charge [cytosol] → Sulfate [cytosol] + 2 ADP C10H12N5O10P2 [cytosol] + 2 Phosphate [cytosol] + 2 H+ [cytosol] + 2 charge [extracellular space]. Sulfate transport via ABC system (EC 3.6.3.25), no gene assigned.
- val-L [extracellular space] + 2 ATP C10H12N5O13P3 [cytosol] + 2 H2O [cytosol] + charge [cytosol] → val-L [cytosol] + 2 ADP C10H12N5O10P2 [cytosol] + 2 Phosphate [cytosol] + H+ [cytosol] + H+ [extracellular space] + charge [extracellular space]. L-valine transport via ABC system, no gene assigned.
- val-L [cytosol] → val-L [extracellular space]. L valine reversible transport via proton symport, no gene assigned.
- Orotate C5H3N2O4 [cytosol] + H+ [cytosol] ⇌ Orotate C5H3N2O4 [extracellular space] + H+ [extracellular space]. DCTA, no gene assigned.
- leu-L [cytosol] → leu-L [extracellular space]. L leucine reversible transport via proton symport, no gene assigned.
- ile-L [cytosol] → ile-L [extracellular space]. L isoleucine reversible transport via proton symport, no gene assigned.
- his-L [extracellular space] ⇌ his-L [cytosol] + 0.184389 H+ [extracellular space]. L histidine reversible transport via proton symport, no gene assigned.
- Glycerol 3-phosphate [cytosol] + Phosphate [extracellular space] → Glycerol 3-phosphate [extracellular space] + Phosphate [cytosol] + 0.112124 H+ [extracellular space]. Glycerol-3-phosphate : phosphate antiporter, no gene assigned.
- Glycine betaine [cytosol] → Glycine betaine [extracellular space]. Glycine betaine transport via proton symport, reversible, no gene assigned.
- glu-L [extracellular space] + H+ [extracellular space] ⇌ glu-L [cytosol] + H+ [cytosol]. L glutamate transport via proton symport  reversible, no gene assigned.
- glu-L [extracellular space] + Sodium [extracellular space] ⇌ glu-L [cytosol] + Sodium [cytosol] + 0.113148 H+ [extracellular space]. Na+/glutamate symport, no gene assigned.
- D-Galactose [cytosol] → D-Galactose [extracellular space]. D galactose transport in via proton symport, no gene assigned.
- arab-L [extracellular space] + 2 ATP C10H12N5O13P3 [cytosol] + 2 H2O [cytosol] ⇌ arab-L [cytosol] + 2 ADP C10H12N5O10P2 [cytosol] + 2 Phosphate [cytosol] + 2 H+ [cytosol]. L-arabinose transport via ABC system (EC 3.6.3.17), no gene assigned.
- arab-L [extracellular space] ⇌ arab-L [cytosol]. L-arabinose transport via proton symport, no gene assigned.
- asn-L [extracellular space] ⇌ asn-L [cytosol]. L asparagine reversible transport via proton symport, no gene assigned.
- Fumarate [extracellular space] + 2 H+ [extracellular space] → Fumarate [cytosol] + 2 H+ [cytosol]. FUMt22, no gene assigned.
- D-Gluconate [extracellular space] + H+ [extracellular space] → D-Gluconate [cytosol] + H+ [cytosol]. D-gluconate transport via proton symport, reversible, no gene assigned.
- glc-D [extracellular space] + Phosphoenolpyruvate [cytosol] → D-Glucose 6-phosphate [cytosol] + Pyruvate [cytosol]. D-glucose transport via PEP:Pyr PTS, no gene assigned.
- 2 Sodium [cytosol] + 2.2263 H+ [extracellular space] ⇌ 2 Sodium [extracellular space] + 2 H+ [cytosol]. NAt31, no gene assigned.
- Ammonia [extracellular space] + 0.892057 H+ [cytosol] → Ammonia [cytosol] + H+ [extracellular space]. NH3t, no gene assigned.
- ser-L [extracellular space] ⇌ ser-L [cytosol] + 0.168064 H+ [cytosol]. L serine reversible transport via proton symport, no gene assigned.
- Succinate [extracellular space] + 2 H+ [extracellular space] → Succinate [cytosol] + 2 H+ [cytosol]. SUCCt22, no gene assigned.
- thr-L [extracellular space] ⇌ thr-L [cytosol] + 0.147499 H+ [cytosol]. L threonine reversible transport via proton symport, no gene assigned.
- Trehalose [extracellular space] + Phosphoenolpyruvate [cytosol] → Pyruvate [cytosol] + Alpha,alpha'-Trehalose 6-phosphate [cytosol]. Trehalose transport via PEP:Pyr PTS (EC 2.7.1.69), no gene assigned.
- xyl-D [extracellular space] + 2 ATP C10H12N5O13P3 [cytosol] + 2 H2O [cytosol] ⇌ xyl-D [cytosol] + 2 ADP C10H12N5O10P2 [cytosol] + 2 Phosphate [cytosol] + 2 H+ [cytosol]. D-xylose transport via ABC system, no gene assigned.
- xyl-D [extracellular space] ⇌ xyl-D [cytosol]. D-xylose transport in via proton symport, no gene assigned.
- Biomass: total [cytosol] → Biomass: total [extracellular space]. biomass_ce, no gene assigned.

Subsystem: Transport